Fatty acid elongation in Latilactobacillus sakei
Subsystem of Latilactobacillus_sakei_ELA214391__testmultiplegenomes_RAST_fbamodel_SEED_model (TheMEMOLab/SalmonMicrobialGenomeAtlas_SMGA), a genome-scale metabolic model of Latilactobacillus sakei. It holds 6 reactions and 1 gene.
The model file names no subsystems; reactions are grouped by the subsystem or pathway that their identifiers have in BiGG, VMH, KEGG or MetaCyc, so a group may be only a fragment of its pathway.

1. butanoyl CoA acetyl CoA C butanoyltransferase (rxn00874_c0), EC 2.3.1.16, 2.3.1.9
   Acetyl-CoA + Butyryl-CoA <=> CoA + 3-Oxohexanoyl-CoA  (cytosol_0)
   Genes: Latilactobacillus_sakei_ELA214391__testmultiplegenomes.RAST.CDS.1595 or Latilactobacillus_sakei_ELA214391__testmultiplegenomes.RAST.CDS.1595

2. Hexanoyl-CoA:acetyl-CoA C-acyltransferase (rxn03248_c0), EC 2.3.1.16
   Acetyl-CoA + Hexanoyl-CoA <=> CoA + 3-Oxooctanoyl-CoA  (cytosol_0)
   Genes: Latilactobacillus_sakei_ELA214391__testmultiplegenomes.RAST.CDS.1595

3. Octanoyl-CoA:acetyl-CoA C-acyltransferase (rxn02680_c0), EC 2.3.1.16
   Acetyl-CoA + Octanoyl-CoA <=> CoA + 3-Oxodecanoyl-CoA  (cytosol_0)
   Genes: Latilactobacillus_sakei_ELA214391__testmultiplegenomes.RAST.CDS.1595 or Latilactobacillus_sakei_ELA214391__testmultiplegenomes.RAST.CDS.1595

4. myristoyl-CoA:acetylCoA C-myristoyltransferase (rxn02804_c0), EC 2.3.1.155, 2.3.1.16
   Acetyl-CoA + Myristoyl-CoA <=> CoA + 3-Oxopalmitoyl-CoA  (cytosol_0)
   Genes: Latilactobacillus_sakei_ELA214391__testmultiplegenomes.RAST.CDS.1595

5. Decanoyl-CoA:acetyl-CoA C-acyltransferase (rxn03243_c0), EC 2.3.1.16
   Acetyl-CoA + Decanoyl-CoA <=> CoA + 3-Oxododecanoyl-CoA  (cytosol_0)
   Genes: Latilactobacillus_sakei_ELA214391__testmultiplegenomes.RAST.CDS.1595 or Latilactobacillus_sakei_ELA214391__testmultiplegenomes.RAST.CDS.1595

6. Lauroyl-CoA:acetyl-CoA C-acyltransferase (rxn06510_c0), EC 2.3.1.16
   Acetyl-CoA + Lauroyl-CoA <=> CoA + 3-Oxotetradecanoyl-CoA  (cytosol_0)
   Genes: Latilactobacillus_sakei_ELA214391__testmultiplegenomes.RAST.CDS.1595 or Latilactobacillus_sakei_ELA214391__testmultiplegenomes.RAST.CDS.1595